Nicotinate and nicotinamide metabolism in Limosilactobacillus frumenti DSM 13145
Subsystem of Lactobacillus frumenti DSM 13145 (Tjmoutinho/Lactobacillus), a genome-scale metabolic model of Limosilactobacillus frumenti DSM 13145. It holds 8 reactions and 8 genes.
The model file names no subsystems; reactions are grouped by the subsystem or pathway that their identifiers have in BiGG, VMH, KEGG or MetaCyc, so a group may be only a fragment of its pathway.

1. Nicotinamide amidohydrolase, EC 3.5.1.19, 3.5.1.4
   H2O + Nicotinamide → NH3 + Niacin  (cytosol)
   Genes: 1423746_._3_._peg_._1295

2. Nicotinate D-ribonucleotide:diphosphate phosphoribosyltransferase, EC 2.4.2.11
   PPi + Nicotinate ribonucleotide ⇌ PRPP + Niacin  (cytosol)
   Genes: 1423746_._3_._peg_._1296 or 1423746_._3_._peg_._22

3. Nicotinate-nucleotide:pyrophosphate phosphoribosyltransferase (carboxylating), EC 2.4.2.19
   H+ + PRPP + Quinolinate → CO2 + PPi + Nicotinate ribonucleotide  (cytosol)
   Genes: 1423746_._3_._peg_._401

4. ATP:nicotinamide-nucleotide adenylyltransferase, EC 2.7.7.1, 2.7.7.18
   ATP + Nicotinate ribonucleotide ⇌ PPi + Deamido-NAD  (cytosol)
   Genes: 1423746_._3_._peg_._1181 or 1423746_._3_._peg_._1181

5. deamido-NAD+:ammonia ligase (AMP-forming), EC 6.3.1.5, 6.3.5.1
   ATP + NH3 + Deamido-NAD → NAD + PPi + AMP + 2 H+  (cytosol)
   Genes: 1423746_._3_._peg_._23

6. ATP:N-ribosylnicotinamide 5'-phosphotransferase, EC 2.7.1.22
   ATP + N-Ribosylnicotinamide ⇌ ADP + H+ + Nicotinamide ribonucleotide  (cytosol)
   Genes: 1423746_._3_._peg_._757

7. ATP:nicotinamide-nucleotide adenylyltransferase, EC 2.7.7.1, 2.7.7.18
   ATP + Nicotinamide ribonucleotide ⇌ NAD + PPi  (cytosol)
   Genes: 1423746_._3_._peg_._1181

8. ATP:NAD+ 2'-phosphotransferase, EC 2.7.1.23
   ATP + NAD ⇌ NADP + ADP + H+  (cytosol)
   Genes: 1423746_._3_._peg_._1455

Genes: 1423746_._3_._peg_._401, 1423746_._3_._peg_._1295, 1423746_._3_._peg_._1181, 1423746_._3_._peg_._1296, 1423746_._3_._peg_._22, 1423746_._3_._peg_._757, 1423746_._3_._peg_._1455, 1423746_._3_._peg_._23